One subsystem of Generated by homology with MetaCyc database (JunGeng/Microbiota-D3), a genome-scale metabolic model of Dorea formicigenerans ATCC 27755: 3 reactions and 3 genes.

- L-aspartate + oxygen -> hydrogen peroxide + 2-iminosuccinate + H+ in the system. L-aspartate oxidase (EC 1.4.3.16), encoded by NQ560_RS07855 [WP_005332656.1]. Rhea 25877; KEGG R00481, R00357.
- glycerone phosphate + 2-iminosuccinate -> phosphate + quinolinate + 2 H2O in the system. quinolinate synthase (EC 2.5.1.72), encoded by nadA [WP_040015442.1]. Rhea 25889; KEGG R04292.
- 2 H+ + 5-phospho-alpha-D-ribose 1-diphosphate + quinolinate -> CO2 + beta-nicotinate D-ribonucleotide + diphosphate in the system. quinolinate phosphoribosyl transferase (decarboxylating);quinolinate phosphoribosyltransferase (decarboxylating);nicotinate-nucleotide pyrophosphorylase (EC 2.4.2.19), encoded by nadC [WP_005332663.1]. Rhea 12735; KEGG R03348.

Subsystem: superpathway of nicotine biosynthesis